nitratereductionII(assimilatory) in an organism or community that the file does not name
Subsystem of PlantCoreMetabolism v2.0.0 (cropsinsilico/tissue-specific-FBA-models), a genome-scale metabolic model of an organism or community that the file does not name. It holds 5 reactions.

1. FERREDOXIN--NITRITE-REDUCTASE-RXN:Ferredoxin--nitrite reductase, EC 1.7.7.1
   6 Reduced_ferredoxins + Nitrite + 8 H+ → NH3 + 6 Oxidized_ferredoxins + 2 H2O  (plastid)

2. NITRATE-REDUCTASE-NADH-RXN:NIL, EC 1.7.1.1
   NADH + H+ + Nitrate → Nitrite + H2O + NAD  (cytoplasm)

3. GLUTAMINESYN-RXN:Glutamate--ammonia ligase, EC 6.3.1.2
   0.35 aATP + L-Glutamate + NH3 + 0.65 ATP → L-Glutamine + 0.3 aPi + 0.55 H+ + 0.7 Pi + 0.5 ADP + 0.5 aADP  (cytoplasm)

4. GLUTAMINESYN-RXN:Glutamate--ammonia ligase, EC 6.3.1.2
   0.1 aATP + L-Glutamate + 0.9 ATP + NH3 → 0.9 H+ + 0.2 aADP + 0.8 ADP + L-Glutamine + Pi  (mitochondrion)

5. GLUTAMINESYN-RXN:Glutamate--ammonia ligase, EC 6.3.1.2
   NH3 + 0.1 aATP + L-Glutamate + 0.9 ATP → L-Glutamine + 0.2 aADP + 0.8 ADP + 0.9 H+ + Pi  (plastid)